AGORA2 Staphylococcus aureus M1462: Nucleotide salvage pathway
Organism: Staphylococcus aureus M1462
4 reactions and 4 genes.

1. Adenine Phosphoribosyltransferase, EC 2.4.2.7, 2.4.2.8
   Adenine + 5-Phospho-alpha-D-ribose 1-diphosphate → AMP + Diphosphate  (cytosol)
   Genes: U99_RS12415

2. Guanine Phosphoribosyltransferase, EC 2.4.2.22, 2.4.2.7, 2.4.2.8
   Guanine + 5-Phospho-alpha-D-ribose 1-diphosphate → GMP + Diphosphate  (cytosol)
   Genes: U99_RS06375

3. Hypoxanthine Phosphoribosyltransferase (Hypoxanthine), EC 2.4.2.8
   Hypoxanthine + 5-Phospho-alpha-D-ribose 1-diphosphate → IMP + Diphosphate  (cytosol)
   Genes: U99_RS06375

4. uracil phosphoribosyltransferase, EC 2.4.2.9
   5-Phospho-alpha-D-ribose 1-diphosphate + uracil → Diphosphate + UMP  (cytosol)
   Genes: U99_RS11050 and (U99_RS11050 or U99_RS14530)